A KEGG organism pathway
Organism: rtea
Genes are placed on KEGG's reference pathway by orthology. The organism may not use every step.

Reactions
D-Ribulose 5-phosphate <=> D-Xylulose 5-phosphate (R01529, EC 5.1.3.1). Catalysed by ribulose-phosphate 3-epimerase: rpe (HK414_02425).
D-Fructose 6-phosphate => D-Fructose 1,6-bisphosphate. ATP + D-Fructose 6-phosphate <=> ADP + D-Fructose 1,6-bisphosphate (R00756, EC 2.7.1.11). Catalysed by ATP-dependent phosphofructokinase / diphosphate-dependent phosphofructokinase: HK414_07860.
2-Dehydro-3-deoxy-D-gluconate => 2-Dehydro-3-deoxy-6-phospho-D-gluconate. ATP + 2-Dehydro-3-deoxy-D-gluconate <=> ADP + 2-Dehydro-3-deoxy-6-phospho-D-gluconate (R01541, EC 2.7.1.45). Catalysed by 2-dehydro-3-deoxygluconokinase: HK414_05400.
D-Fructose 6-phosphate <=> D-Fructose 1,6-bisphosphate. Diphosphate + D-Fructose 6-phosphate <=> Orthophosphate + D-Fructose 1,6-bisphosphate (R00764, EC 2.7.1.90). Catalysed by ATP-dependent phosphofructokinase / diphosphate-dependent phosphofructokinase: HK414_07860.
D-Gluconic acid => 6-Phospho-D-gluconate. ATP + D-Gluconic acid <=> ADP + 6-Phospho-D-gluconate (R01737, EC 2.7.1.12). Catalysed by gluconokinase: HK414_23100.
D-Gluconic acid <=> 2-Keto-D-gluconic acid. D-Gluconic acid + NADP+ <=> 2-Keto-D-gluconic acid + NADPH + H+ (R01739, EC 1.1.1.215). Catalysed by glyoxylate/hydroxypyruvate/2-ketogluconate reductase: HK414_17825.
D-Glucono-1,5-lactone => D-Gluconic acid. D-Glucono-1,5-lactone + H2O <=> D-Gluconic acid (R01519, EC 3.1.1.17). Catalysed by gluconolactonase: HK414_04780.
alpha-D-Ribose 1-phosphate <=> D-Ribose 5-phosphate (R01057, EC 5.4.2.2). Catalysed by phosphomannomutase / phosphoglucomutase: HK414_08395.

This pathway is Pentose phosphate pathway - rtea.
KEGG pathway rtea00030
Class: Metabolism > Carbohydrate metabolism

The pentose phosphate pathway is a process of glucose turnover that produces NADPH as reducing equivalents and pentoses as essential parts of nucleotides. There are two different phases in the pathway. One is irreversible oxidative phase in which glucose-6P is converted to ribulose-5P by oxidative decarboxylation, and NADPH is generated. The other is reversible non-oxidative phase in which phosphorylated sugars are interconverted to generate xylulose-5P, ribulose-5P, and ribose-5P. Phosphoribosyl pyrophosphate (PRPP) formed from ribose-5P is an activated compound used in the biosynthesis of histidine and purine/pyrimidine nucleotides. This pathway map also shows the Entner-Doudoroff pathway where 6-P-gluconate is dehydrated and then cleaved into pyruvate and glyceraldehyde-3P.
